Organism: Escherichia coli
Category: Metabolic

Description:
Phospholipids are membrane components in E. coli. The major phospholipids of E. coli are phosphatidylethanolamine, phosphatidylglycerol and cardiolipin. All phospholipids contain sn-glycerol-3-phosphate esterified with fatty acids at the sn-1 and sn-2 positions. The reaction starts from a glycerone phosphate (dihydroxyacetone phosphate) produced in glycolysis. The glycerone phosphate is transformed to a sn-glycerol 3-phosphate (glycerol 3 phosphate) by NADPH driven glycerol-3-phosphate dehydrogenase. Sn-glycerol 3-phosphate is transformed to a 1-acyl-sn-glycerol 3-phosphate(1-oleyl-2-lyso-phosphatidate , 1-palmitoylglycerol 3-phosphate , 1-stearoyl-sn-glycerol 3-phosphate). This can be achieve by a sn-glycerol-3-phosphate 1-0-acyltransferase that interacts either with a long-chain acyl-CoA or with an acyl-[acp]. The 1-acyl-sn-glycerol 3-phosphate is transformed into a 1,2-diacyl-sn-glycerol 3-phosphate through a 1-acylglycerol-3-phosphate O-acyltransferase. This compound is then converted into a CPD-diacylglycerol through a CTP (phosphatidate cytididyltransferase. CPD-diacylglycerol can be transformed either to a L-1-phosphatidylserine or a L-1-phosphatidylglycerol-phosphate through a phosphatidylserine synthase or a phosphatidylglycerophosphate synthase respectively. The L-1-phosphatidylserine transforms into L-1-phosphatidylethanolamine through a phosphatidylserine decarboxylase, o the other hand L-1-phosphatidylglycerol-phosphate gets transformed into a L-1-phosphatidyl-glycerol through a phosphatidylglycerophosphatase. These 2 products combines produce a cardiolipin and a ethanolamine. The L-1 phosphatidyl-glycerol can also interact with cardiolipin synthase resulting in a glycerol and a cardiolipin.

References:
PMID 26443744

Pathway: Phospholipid Biosynthesis CL(14:1(11Z)/14:1(11Z)/18:1(9Z)/20:1(13Z)) (PW758720)